16bestgem Ectocarpus sp6 SP: Reactions with no subsystem (part 11 of 12)
Organism: Ectocarpus
1073 reactions and 3543 genes.

898. iron-cytochrome-c reductase (IRON--CYTOCHROME-C-REDUCTASE-RXN)
   Fe3+ + a reduced c-type cytochrome ⇌ Fe2+ + an oxidized c-type cytochrome  (cytosol)
   Genes: (Ecto_sp6_S_contig3_9145_1 and Ecto_sp6_S_contig3_9146_1) or (Ecto_sp6_S_contig3_9145_1) or (Ecto_sp6_S_contig3_9146_1)

899. RXN-12876
   L-ascorbate + 2 an oxidized c-type cytochrome → dehydroascorbate + 2 a reduced c-type cytochrome + 2 H+  (cytosol)

900. cytochrome-c peroxidase (CYTOCHROME-C-PEROXIDASE-RXN)
   hydrogen peroxide + 2 a reduced c-type cytochrome + 2 H+ → 2 H2O + 2 an oxidized c-type cytochrome  (cytosol)
   Genes: (Ecto_sp6_S_contig228_7052_1 and Ecto_sp6_S_contig29_8540_1) or (Ecto_sp6_S_contig112_1535_1) or (Ecto_sp6_S_contig29_8596_1) or (Ecto_sp6_S_contig64_15334_1) or (Ecto_sp6_S_contig58_14414_1 and Ecto_sp6_S_contig253_7827_1) or (Ecto_sp6_S_contig64_15334_1 and Ecto_sp6_S_contig112_1535_1) or (Ecto_sp6_S_contig22_6767_1) or (Ecto_sp6_S_contig22_6839_1 and Ecto_sp6_S_contig7_16140_1) or (Ecto_sp6_S_contig228_7052_1 and Ecto_sp6_S_contig29_8540_1 and Ecto_sp6_S_contig58_14414_1 and Ecto_sp6_S_contig253_7827_1) or (Ecto_sp6_S_contig34_10117_1) or (Ecto_sp6_S_contig5_13242_1 and Ecto_sp6_S_contig3_8925_1) or (Ecto_sp6_S_contig29_8596_1 and Ecto_sp6_S_contig58_14414_1 and Ecto_sp6_S_contig29_8540_1 and Ecto_sp6_S_contig253_7827_1 and Ecto_sp6_S_contig228_7052_1)

901. L-galactonolactone dehydrogenase (RXN-13183)
   L-galactono-1,4-lactone + 4 an oxidized c-type cytochrome → dehydroascorbate + 4 a reduced c-type cytochrome + 5 H+  (cytosol)
   Genes: (Ecto_sp6_S_contig118_1864_1) or (Ecto_sp6_S_contig127_2496_1 and Ecto_sp6_S_contig3_8898_1 and Ecto_sp6_S_contig210_6679_1) or (Ecto_sp6_S_contig127_2496_1 and Ecto_sp6_S_contig210_6679_1) or (Ecto_sp6_S_contig2_5726_1) or (Ecto_sp6_S_contig3_8898_1)

902. RXN-12862
   dehydroascorbate + H2O + H+ → dehydroascorbate (bicyclic form)  (cytosol)

903. dehydroascorbate hydrolase (RXN-12861)
   dehydroascorbate (bicyclic form) → H+ + 2,3-didehydro-L-gulonate  (cytosol)

904. Fe(II):oxygen oxidoreductase (RXN0-1483)
   4 Fe2+ + 4 H+ + dioxygen → 4 Fe3+ + 2 H2O  (cytosol)
   Genes: Ecto_sp6_S_contig44_12368_1

905. RXN-20868
   ATP [cytosol] + an oligomycin [cytosol] + H2O [cytosol] → ADP [cytosol] + phosphate [cytosol] + an oligomycin [extracellular]
   Genes: (Ecto_sp6_S_contig152_4230_1) or (Ecto_sp6_S_contig11_1367_1) or (Ecto_sp6_S_contig203_6392_1 and Ecto_sp6_S_contig152_4227_1) or (Ecto_sp6_S_contig35_10304_1) or (Ecto_sp6_S_contig3_9035_1) or (Ecto_sp6_S_contig203_6392_1 and Ecto_sp6_S_contig152_4230_1 and Ecto_sp6_S_contig152_4227_1)

906. RXN-20894
   ampicillin + H2O → (4S)-2-[(S)-[(2R)-2-amino-2-phenylacetamido](carboxylato)methyl]-5,5-dimethyl-1,3-thiazolidine-4-carboxylate + H+  (cytosol)
   Genes: Ecto_sp6_S_contig12_2035_1

907. 2,4-dienoyl-CoA reductase (NADPH) (RXN-20994)
   a (2E,4E)-2,4-dienoyl-CoA + NADPH + H+ → a (2E)-2-enoyl-CoA + NADP+  (cytosol)
   Genes: (Ecto_sp6_S_contig343_10259_1 and Ecto_sp6_S_contig343_10258_1 and Ecto_sp6_S_contig58_14384_1) or (Ecto_sp6_S_contig343_10258_1) or (Ecto_sp6_S_contig21_6532_1) or (Ecto_sp6_S_contig343_10259_1 and Ecto_sp6_S_contig58_14384_1) or (Ecto_sp6_S_contig134_3219_1)

908. RXN-20995
   a (2E,4Z)-2,4-dienoyl-CoA + NADPH + H+ → a (2E)-2-enoyl-CoA + NADP+  (cytosol)
   Genes: (Ecto_sp6_S_contig343_10259_1 and Ecto_sp6_S_contig343_10258_1 and Ecto_sp6_S_contig58_14384_1) or (Ecto_sp6_S_contig343_10258_1) or (Ecto_sp6_S_contig21_6532_1) or (Ecto_sp6_S_contig343_10259_1 and Ecto_sp6_S_contig58_14384_1) or (Ecto_sp6_S_contig134_3219_1)

909. RXN-21219
   bleomycin B2 + H2O → deamido-bleomycin B2 + ammonium  (cytosol)
   Genes: Ecto_sp6_S_contig63_15179_1

910. RXN-21220
   bleomycin A2 + H2O → deamido-bleomycin A2 + ammonium  (cytosol)
   Genes: Ecto_sp6_S_contig63_15179_1

911. RXN-21229
   hydroxypyruvate + coenzyme A + NAD+ → glycolyl-CoA + CO2 + NADH  (cytosol)
   Genes: (Ecto_sp6_S_contig14_3559_1) or (Ecto_sp6_S_contig24_7461_1) or (Ecto_sp6_S_contig83_17537_1) or (Ecto_sp6_S_contig143_3766_1)

912. RXN-21226
   glycolyl-CoA + L-carnitine ⇌ O-glycolyl-L-carnitine + coenzyme A  (cytosol)
   Genes: (Ecto_sp6_S_contig11_1443_1) or (Ecto_sp6_S_contig125_2410_1)

913. RXN-21230
   a 6,7-dihydropteridine → a 7,8-dihydropteridine  (cytosol)

914. RXN-21266
   a purine base lesion in DNA + H2O → a [DNA]-nucleotide-3'-phosphate + a 5'-phospho-[DNA] + 4-oxo-2-pentenal + a modified nucleobase  (cytosol)
   Genes: (Ecto_sp6_S_contig4_11471_1) or (Ecto_sp6_S_contig27_8164_1) or (Ecto_sp6_S_contig21_6651_1) or (Ecto_sp6_S_contig2_5959_1)

915. RXN-21415
   menaquinone-9 [cytosol] + 5 H+ [cytosol] + NADH [cytosol] → NAD+ [cytosol] + 4 H+ [extracellular] + menaquinol-9 [cytosol]
   Genes: (Ecto_sp6_S_contig41_11965_1) or (Ecto_sp6_S_contig51_13545_1) or (Ecto_sp6_S_contig27_8144_1) or (Ecto_sp6_S_contig81_17354_1 and Ecto_sp6_S_contig81_17353_1) or (Ecto_sp6_S_contig8_16985_1) or (Ecto_sp6_S_contig62_15070_1) or (Ecto_sp6_S_contig21_6575_1) or (Ecto_sp6_S_contig2_5982_1) or (Ecto_sp6_S_contig7_16145_1) or (Ecto_sp6_S_contig7_15854_1) or (Ecto_sp6_S_contig2_5789_1) or (Ecto_sp6_S_contig75_16633_1) or (Ecto_sp6_S_contig38_10933_1) or (Ecto_sp6_S_contig40_11714_1) or (Ecto_sp6_S_contig28_8480_1) or (Ecto_sp6_S_contig328_9836_1 and Ecto_sp6_S_contig323_9813_1) or (Ecto_sp6_S_contig2_5957_1) or (Ecto_sp6_S_contig34_10163_1) or (Ecto_sp6_S_contig1_4_1) or (Ecto_sp6_S_contig24_7415_1) or (Ecto_sp6_S_contig26_8003_1) or (Ecto_sp6_S_contig2_6082_1) or (Ecto_sp6_S_contig323_9820_1) or (Ecto_sp6_S_contig35_10482_1) or (Ecto_sp6_S_contig52_13695_1) or (Ecto_sp6_S_contig328_9835_1) or (Ecto_sp6_S_contig328_9838_1) or (Ecto_sp6_S_contig328_9839_1) or (Ecto_sp6_S_contig328_9839_1 and Ecto_sp6_S_contig2_6084_1) or (Ecto_sp6_S_contig61_14935_1 and Ecto_sp6_S_contig2_5789_1 and Ecto_sp6_S_contig41_11965_1) or (Ecto_sp6_S_contig17_4793_1) or (Ecto_sp6_S_contig42_12146_1) or (Ecto_sp6_S_contig39_11131_1) or (Ecto_sp6_S_contig108_1167_1 and Ecto_sp6_S_contig185_5356_1) or (Ecto_sp6_S_contig81_17353_1) or (Ecto_sp6_S_contig2_6084_1) or (Ecto_sp6_S_contig20_6103_1) or (Ecto_sp6_S_contig9_18226_1 and Ecto_sp6_S_contig9_18225_1) or (Ecto_sp6_S_contig61_14935_1)

916. RXN-21417
   glutaramate + H2O → glutarate + ammonium  (cytosol)
   Genes: (Ecto_sp6_S_contig76_16750_1) or (Ecto_sp6_S_contig55_14102_1) or (Ecto_sp6_S_contig16_4468_1) or (Ecto_sp6_S_contig46_12611_1)

917. RXN-21546
   menaquinone-9 + NADH + H+ → menaquinol-9 + NAD+  (cytosol)
   Genes: (Ecto_sp6_S_contig61_14935_1) or (Ecto_sp6_S_contig2_5789_1) or (Ecto_sp6_S_contig41_11965_1) or (Ecto_sp6_S_contig61_14935_1 and Ecto_sp6_S_contig2_5789_1 and Ecto_sp6_S_contig41_11965_1) or (Ecto_sp6_S_contig31_9463_1 and Ecto_sp6_S_contig31_9462_1) or (Ecto_sp6_S_contig7_16145_1)

918. RXN-21987
   angiotensin-2 + H2O → angiotensin-3 + L-aspartate  (cytosol)
   Genes: (Ecto_sp6_S_contig89_17948_1) or (Ecto_sp6_S_contig48_12900_1)

919. 2-(2'-methylthio)ethylmalate hydroxymutase (RXN-2203)
   2-[(2'-methylsulfanyl)ethyl]malate → 3-[(2'-methylsulfanyl)ethyl]malate  (cytosol)
   Genes: Ecto_sp6_S_contig116_1752_1

920. rxn05129 (RXN-22061)
   Nω-phosphocreatine → creatinine + phosphate  (cytosol)

921. RXN-22062
   Nω-phosphocreatine → creatinine phosphate + H2O  (cytosol)

922. RXN-22063
   creatinine phosphate + H2O → creatinine + phosphate  (cytosol)

923. RXN-22065
   GDP-α-D-glucose + α-D-mannose 1-phosphate → α-D-glucopyranose 1-phosphate + GDP-α-D-mannose  (cytosol)
   Genes: (Ecto_sp6_S_contig10_415_1 and Ecto_sp6_S_contig72_16421_1) or (Ecto_sp6_S_contig10_414_1 and Ecto_sp6_S_contig10_415_1 and Ecto_sp6_S_contig72_16421_1) or (Ecto_sp6_S_contig10_414_1)

924. RXN-22185
   arachidonoyl-CoA + L-carnitine → O-arachidonyl-L-carnitine + coenzyme A  (cytosol)
   Genes: (Ecto_sp6_S_contig14_3447_1) or (Ecto_sp6_S_contig74_16560_1) or (Ecto_sp6_S_contig23_7200_1) or (Ecto_sp6_S_contig8_17192_1)

925. RXN-22287
   hydrosulfide ⇌ S2- + H+  (cytosol)

926. RXN-22316
   arsenite ⇌ arsenite2- + H+  (cytosol)

927. RXN-22317
   arsenite2- ⇌ arsenite3- + H+  (cytosol)

928. RXN-22328
   antimonous acid ⇌ antimonite + 3 H+  (cytosol)

929. RXN-22348
   methylarsonic acid ⇌ methylarsonate + H+  (cytosol)

930. RXN-22349
   dimethylarsinic acid ⇌ cacodylate + H+  (cytosol)

931. RXN-22383
   ATP [cytosol] + a penicillin [cytosol] + H2O [cytosol] → ADP [cytosol] + a penicillin [extracellular] + phosphate [cytosol] + H+ [cytosol]
   Genes: (Ecto_sp6_S_contig152_4230_1) or (Ecto_sp6_S_contig11_1367_1) or (Ecto_sp6_S_contig203_6392_1 and Ecto_sp6_S_contig152_4227_1) or (Ecto_sp6_S_contig35_10304_1) or (Ecto_sp6_S_contig3_9035_1) or (Ecto_sp6_S_contig203_6392_1 and Ecto_sp6_S_contig152_4230_1 and Ecto_sp6_S_contig152_4227_1)

932. RXN-22384
   ATP [cytosol] + a macrolide antibiotic [cytosol] + H2O [cytosol] → ADP [cytosol] + a macrolide antibiotic [extracellular] + phosphate [cytosol] + H+ [cytosol]
   Genes: (Ecto_sp6_S_contig152_4230_1) or (Ecto_sp6_S_contig11_1367_1) or (Ecto_sp6_S_contig203_6392_1 and Ecto_sp6_S_contig152_4227_1) or (Ecto_sp6_S_contig35_10304_1) or (Ecto_sp6_S_contig3_9035_1) or (Ecto_sp6_S_contig203_6392_1 and Ecto_sp6_S_contig152_4230_1 and Ecto_sp6_S_contig152_4227_1)

933. RXN-22388
   dihydrogen phosphate ⇌ phosphate + H+  (cytosol)

934. ATPase-coupled arsenite transmembrane transporter (RXN-22389)
   ATP [cytosol] + antimonous acid [cytosol] + H2O [cytosol] → ADP [cytosol] + phosphate [cytosol] + antimonous acid [extracellular] + H+ [cytosol]
   Genes: (Ecto_sp6_S_contig31_9551_1) or (Ecto_sp6_S_contig269_8098_1 and Ecto_sp6_S_contig25_7633_1) or (Ecto_sp6_S_contig309_9353_1 and Ecto_sp6_S_contig120_2212_1) or (Ecto_sp6_S_contig120_2212_1) or (Ecto_sp6_S_contig309_9353_1)

935. RXN-22516
   hydroxyacetone + NADPH + H+ → (S)-propane-1,2-diol + NADP+  (cytosol)
   Genes: (Ecto_sp6_S_contig69_15833_1) or (Ecto_sp6_S_contig5_13235_1)

936. RXN-22610
   UDP-N-acetyl-α-D-muramoyl-L-alanyl-γ-D-glutamyl-meso-2,6-diaminopimeloyl-D-alanyl-D-lactate + di-trans,octa-cis-undecaprenyl phosphate → Und-PP-Mur2Ac-L-Ala-γ-D-Glu-DAP-D-Ala-D-Lac + UMP  (cytosol)
   Genes: predicted_P_fluviatile_contig28_6323_1_vs_Ecto-sp6_S_contig8;predicted_Ec_19_002330_1_vs_Ecto-sp6_S_contig8;predicted_A_nodosum_M_contig847_29_1_vs_Ecto-sp6_S_contig8;predicted_E_crouaniorum_2c_M_contig22_6428_1_vs_Ecto-sp6_S_contig8;predicted_S_promiscuus_M_contig18_4298_1_vs_Ecto-sp6_S_contig8

937. RXN-22623
   benzyl alcohol + NADP+ ⇌ benzaldehyde + NADPH + H+  (cytosol)
   Genes: Ecto_sp6_S_contig151_4214_1 and Ecto_sp6_S_contig32_9799_1

938. medium-chain fatty acid-CoA ligase (RXN-22671)
   a (2E)-unsaturated fatty acid + a soluble [acyl-carrier protein] + ATP → a (2E)-unsaturated fatty acyl-[acp] + AMP + diphosphate  (cytosol)
   Genes: Ecto_sp6_S_contig46_12697_1

939. medium-chain fatty acid-CoA ligase (RXN-22676)
   a (3R)-3-isocyanyl-fatty acid + a soluble [acyl-carrier protein] + ATP → a (3R)-3-isocyanyl-fatty acyl-[acp] + AMP + diphosphate  (cytosol)
   Genes: Ecto_sp6_S_contig46_12697_1

940. Dihydrofolate:NADP+ oxidoreductase (RXN-22709)
   folate + NADPH + H+ → 7,8-dihydrofolate monoglutamate + NADP+  (cytosol)
   Genes: (Ecto_sp6_S_contig6_14763_1) or (Ecto_sp6_S_contig67_15619_1) or (Ecto_sp6_S_contig11_1430_1) or (Ecto_sp6_S_contig12_2193_1) or (Ecto_sp6_S_contig66_15553_1)

941. 5,6,7,8-Tetrahydrofolate:NADP+ oxidoreductase (RXN-19329)
   7,8-dihydrofolate monoglutamate + NADPH + H+ → 5,6,7,8-tetrahydrofolate + NADP+  (cytosol)
   Genes: (Ecto_sp6_S_contig12_2193_1) or (Ecto_sp6_S_contig11_1430_1) or (Ecto_sp6_S_contig6_14763_1) or (Ecto_sp6_S_contig67_15619_1) or (Ecto_sp6_S_contig66_15553_1)

942. RXN-22715
   D-erythrose 4-phosphate ⇌ D-threose 4-phosphate  (cytosol)
   Genes: (Ecto_sp6_S_contig137_3301_1) or (Ecto_sp6_S_contig3_9110_1)

943. RXN-22773
   prenyl phosphate + ATP → prenyl diphosphate + ADP  (cytosol)
   Genes: Ecto_sp6_S_contig3_9090_1

944. RXN-22895
   β-D-glucosyl-N-hexadecanoylsphingosine + H2O → N-hexadecanoylsphingosine + D-glucopyranose  (cytosol)
   Genes: Ecto_sp6_S_contig134_3218_1

945. RXN-22897
   β-D-glucosyl-(1↔1')-N-hexadecanoylsphinganine + H2O → N-(hexadecanoyl)-sphinganine + Galactose  (cytosol)
   Genes: Ecto_sp6_S_contig134_3218_1

946. RXN-22909
   S-adenosyl-L-methionine + a pseudouridine in rRNA → S-adenosyl-L-homocysteine + an N1-methyl-pseudouridine in rRNA + H+  (cytosol)
   Genes: Ecto_sp6_S_contig50_13482_1

947. RXN-22913
   2-dehydropantoate + NADH + H+ → (S)-pantoate + NAD+  (cytosol)
   Genes: (Ecto_sp6_S_contig2_6044_1) or (Ecto_sp6_S_contig178_5120_1) or (Ecto_sp6_S_contig41_11873_1) or (Ecto_sp6_S_contig45_12525_1 and Ecto_sp6_S_contig45_12526_1) or (Ecto_sp6_S_contig45_12526_1) or (Ecto_sp6_S_contig2_6043_1)

948. RXN-22920
   S-geranylgeranyl-L-cysteine + dioxygen + H2O → geranylgeranal + L-cysteine + hydrogen peroxide  (cytosol)
   Genes: Ecto_sp6_S_contig12_1955_1

949. GGTase-I (RXN-3701)
   geranylgeranyl diphosphate + a protein that ends with a CaaL sequence → a geranylgeranylated protein that ends with a CaaL sequence + diphosphate  (cytosol)
   Genes: (Ecto_sp6_S_contig3_9071_1) or (Ecto_sp6_S_contig52_13734_1) or (Ecto_sp6_S_contig78_16862_1) or (Ecto_sp6_S_contig115_1702_1) or (Ecto_sp6_S_contig2_5965_1)

950. UDP-L-rhamnose synthase (RXN-5482)
   UDP-α-D-glucose + NADPH + H+ → UDP-β-L-rhamnose + NADP+ + H2O  (cytosol)
   Genes: Ecto_sp6_S_contig6_14623_1

951. RXN-7673
   chlorophyllide b + geranylgeranyl diphosphate + 2 H+ ⇌ geranylgeranyl chlorophyll b + diphosphate  (cytosol)
   Genes: Ecto_sp6_S_contig45_12469_1

952. pheophorbide-a,NADPH:oxygen oxidoreductase (biladiene-forming) (RXN-7740)
   pheophorbide a + 2 H+ + dioxygen + 2 a reduced ferredoxin [iron-sulfur] cluster → red chlorophyll catabolite + 2 an oxidized ferredoxin [iron-sulfur] cluster  (cytosol)
   Genes: (Ecto_sp6_S_contig16_4566_1 and Ecto_sp6_S_contig16_4565_1 and Ecto_sp6_S_contig16_4564_1) or (Ecto_sp6_S_contig16_4566_1 and Ecto_sp6_S_contig16_4564_1 and Ecto_sp6_S_contig31_9403_1 and Ecto_sp6_S_contig16_4565_1 and Ecto_sp6_S_contig7_15885_1 and Ecto_sp6_S_contig5_13213_1) or (Ecto_sp6_S_contig31_9403_1 and Ecto_sp6_S_contig7_15885_1) or (Ecto_sp6_S_contig5_13213_1) or (Ecto_sp6_S_contig16_4566_1) or (Ecto_sp6_S_contig16_4565_1 and Ecto_sp6_S_contig16_4564_1) or (Ecto_sp6_S_contig7_15885_1) or (Ecto_sp6_S_contig16_4565_1) or (Ecto_sp6_S_contig31_9403_1) or (Ecto_sp6_S_contig16_4564_1) or (Ecto_sp6_S_contig16_4566_1 and Ecto_sp6_S_contig16_4565_1 and Ecto_sp6_S_contig16_4564_1 and Ecto_sp6_S_contig5_13213_1) or (Ecto_sp6_S_contig33_9998_1) or (Ecto_sp6_S_contig128_2570_1)

953. (6R)-6-(L-erythro-1,2-dihydroxypropyl)-5,6,7,8-tetrahydro-4a-hydroxypterin hydro-lyase [(6R)-6-(L-erythro-1,2-dihydroxypropyl)-7,8-dihydro-6H-pterin-forming] (RXN-7908)
   4a-hydroxy-L-erythro-5,6,7,8-tetrahydrobiopterin → (6R)-L-erythro-6,7-dihydrobiopterin + H2O  (cytosol)
   Genes: (Ecto_sp6_S_contig12_1968_1) or (Ecto_sp6_S_contig53_13884_1) or (Ecto_sp6_S_contig55_14060_1) or (Ecto_sp6_S_contig39_11190_1 and Ecto_sp6_S_contig78_16814_1)

954. RXN-21000
   (6R)-L-erythro-6,7-dihydrobiopterin → L-erythro-7,8-dihydrobiopterin  (cytosol)

955. RXN-7919
   S-(2-hydroxyacyl)glutathione + H2O → glutathione + a 2-hydroxy carboxylate + H+  (cytosol)
   Genes: (Ecto_sp6_S_contig96_18640_1) or (Ecto_sp6_S_contig18_5231_1) or (Ecto_sp6_S_contig54_14013_1) or (Ecto_sp6_S_contig39_11147_1)

956. Phosphoethanolamine phosphohydrolase (RXN-7948)
   O-phosphoethanolamine + H2O → ethanolamine + phosphate  (cytosol)
   Genes: Ecto_sp6_S_contig2_5746_1

957. 9-cis-epoxycarotenoid dioxygenase (RXN-7973)
   a 9-cis-epoxycarotenoid + dioxygen → 2-cis,4-trans-xanthoxin + a 12'-apo-carotenal  (cytosol)
   Genes: (Ecto_sp6_S_contig16_4562_1) or (Ecto_sp6_S_contig16_4563_1) or (Ecto_sp6_S_contig63_15167_1) or (Ecto_sp6_S_contig16_4563_1 and Ecto_sp6_S_contig16_4562_1) or (Ecto_sp6_S_contig16_4563_1 and Ecto_sp6_S_contig63_15167_1 and Ecto_sp6_S_contig16_4562_1)

958. 9-cis-epoxycarotenoid dioxygenase (RXN-7974)
   9-cis-violaxanthin + dioxygen → 2-cis,4-trans-xanthoxin + (3S,5R,6S)-5,6-epoxy-3-hydroxy-5,6-dihydro-12'-apo-β-caroten-12'-al  (cytosol)
   Genes: (Ecto_sp6_S_contig63_15167_1) or (Ecto_sp6_S_contig16_4563_1) or (Ecto_sp6_S_contig16_4562_1) or (Ecto_sp6_S_contig16_4563_1 and Ecto_sp6_S_contig16_4562_1) or (Ecto_sp6_S_contig16_4563_1 and Ecto_sp6_S_contig63_15167_1 and Ecto_sp6_S_contig16_4562_1)

959. L-Histidinol:NAD+ oxidoreductase (RXN-8001)
   histidinol + 2 NAD+ + H2O → L-histidine + 2 NADH + 3 H+  (cytosol)
   Genes: (Ecto_sp6_S_contig83_17502_1) or (Ecto_sp6_S_contig62_15074_1) or (Ecto_sp6_S_contig105_1004_1)

960. rxn11625 (RXN-8038)
   all-trans neurosporene → β-zeacarotene  (cytosol)
   Genes: Ecto_sp6_S_contig35_10401_1

961. rxn07646 (RXN-19150)
   β-zeacarotene → 7,8-dihydro-β-carotene  (cytosol)
   Genes: Ecto_sp6_S_contig35_10401_1

962. rxn04769 (RXN-8040)
   all-trans neurosporene → α-zeacarotene  (cytosol)
   Genes: Ecto_sp6_S_contig35_10401_1

963. D-alanine:oxygen oxidoreductase (deaminating) (RXN-8672)
   D-alanine + H2O + dioxygen → pyruvate + ammonium + hydrogen peroxide  (cytosol)
   Genes: Ecto_sp6_S_contig45_12428_1

964. sarcosine:oxygen oxidoreductase (deaminating) (RXN-8673)
   sarcosine + H2O + dioxygen → glyoxylate + methylamine + hydrogen peroxide  (cytosol)
   Genes: Ecto_sp6_S_contig45_12428_1

965. N-ethylglycine:oxygen oxidoreductase (deaminating) (RXN-8674)
   N-ethylglycine + H2O + dioxygen + H+ → glyoxylate + ethylamine + hydrogen peroxide  (cytosol)
   Genes: Ecto_sp6_S_contig45_12428_1

966. rxn11742 (RXN-8853)
   (6R)-6-pyruvoyl-5,6,7,8-tetrahydropterin + 2 NADPH + 2 H+ → (6R)-L-erythro-5,6,7,8-tetrahydrobiopterin + 2 NADP+  (cytosol)
   Genes: Ecto_sp6_S_contig61_14917_1

967. (1->4)-alpha-D-glucan:(1->4)-alpha-D-glucan 4-alpha-D-glycosyltransferase (RXN-9023)
   an α-limit dextrin ⇌ a α-limit dextrin with short branches  (cytosol)
   Genes: Ecto_sp6_S_contig6_14720_1

968. amylo-1,6-glucosidase (3.2.1.33-RXN)
   a α-limit dextrin with short branches + H2O → a debranched α-limit dextrin + D-glucopyranose  (cytosol)
   Genes: Ecto_sp6_S_contig6_14720_1

969. 1-dodecanol-O-arachinoyltransferase (RXN-9356)
   arachidoyl-CoA + dodecan-1-ol ⇌ dodecyl icosanoate + coenzyme A  (cytosol)
   Genes: (Ecto_sp6_S_contig261_8063_1) or (Ecto_sp6_S_contig132_2989_1) or (Ecto_sp6_S_contig66_15510_1) or (Ecto_sp6_S_contig250_7799_1) or (Ecto_sp6_S_contig4_11469_1) or (Ecto_sp6_S_contig36_10597_1) or (Ecto_sp6_S_contig44_12411_1 and Ecto_sp6_S_contig44_12410_1)

970. CAO (ambiguous) (RXN-9597)
   a primary amine + H2O + dioxygen + H+ → an aldehyde + ammonium + hydrogen peroxide  (cytosol)
   Genes: (Ecto_sp6_S_contig4_11509_1) or (Ecto_sp6_S_contig96_18633_1) or (Ecto_sp6_S_contig10_509_1) or (Ecto_sp6_S_contig44_12373_1) or (Ecto_sp6_S_contig10_508_1) or (Ecto_sp6_S_contig41_11904_1) or (Ecto_sp6_S_contig10_508_1 and Ecto_sp6_S_contig10_509_1)

971. ADPRibase-Mn (RXN-9614)
   CDP-choline + H2O → CMP + phosphocholine + 2 H+  (cytosol)
   Genes: Ecto_sp6_S_contig10_554_1

972. rxn02746 (RXN-9922)
   3-hydroxy-cis,cis-muconate ⇌ 2-maleylacetate  (cytosol)

973. lipoate--GcvH protein ligase (RXN0-1141)
   [glycine cleavage system lipoyl-carrier protein]-L-lysine + ATP + (R)-lipoate → AMP + diphosphate + a [glycine-cleavage complex H protein] N6-[(R)-lipoyl]-L-lysine + H+  (cytosol)
   Genes: (Ecto_sp6_S_contig75_16584_1) or (Ecto_sp6_S_contig69_15818_1) or (Ecto_sp6_S_contig7_16042_1 and Ecto_sp6_S_contig50_13506_1) or (Ecto_sp6_S_contig167_4738_1) or (Ecto_sp6_S_contig19_5591_1) or (Ecto_sp6_S_contig31_9482_1) or (Ecto_sp6_S_contig7_15990_1 and Ecto_sp6_S_contig39_11130_1)

974. dihydrouridine synthase (RXN0-1281)
   a uridine in tRNA + NADPH + H+ → a 5,6-dihydrouridine in tRNA + NADP+  (cytosol)
   Genes: (Ecto_sp6_S_contig61_14918_1) or (Ecto_sp6_S_contig10_598_1) or (Ecto_sp6_S_contig131_2967_1) or (Ecto_sp6_S_contig33_9909_1) or (Ecto_sp6_S_contig143_3764_1) or (Ecto_sp6_S_contig63_15213_1)

975. ADP-ribose diphosphatase (RXN0-1441)
   ADP-D-ribose + H2O → AMP + D-ribofuranose 5-phosphate + 2 H+  (cytosol)
   Genes: (Ecto_sp6_S_contig10_554_1) or (Ecto_sp6_S_contig21_6442_1 and Ecto_sp6_S_contig89_17908_1) or (Ecto_sp6_S_contig112_1554_1) or (Ecto_sp6_S_contig8_17022_1) or (Ecto_sp6_S_contig89_17908_1) or (Ecto_sp6_S_contig37_10718_1)

976. E. coli exonuclease V (RXN0-2605)
   a double stranded DNA + H2O → a 5'-phosphooligonucleotide  (cytosol)
   Genes: Ecto_sp6_S_contig133_3144_1

977. purine-specific mismatch base pair DNA N-glycosylase (RXN0-2661)
   DNA with adenine:7,8-dihydro-8-oxoguanine mismatch + H2O → a DNA containing an apurinic/apyrimidinic site + adenine  (cytosol)
   Genes: (Ecto_sp6_S_contig21_6651_1) or (Ecto_sp6_S_contig46_12593_1) or (Ecto_sp6_S_contig34_10223_1)

978. hydroxypyruvate reductase (NADP+) (RXN0-300)
   H+ + hydroxypyruvate + NADPH → D-glycerate + NADP+  (cytosol)
   Genes: (Ecto_sp6_S_contig14_3564_1 and Ecto_sp6_S_contig14_3563_1) or (Ecto_sp6_S_contig151_4214_1) or (Ecto_sp6_S_contig32_9799_1)

979. RXN0-3241
   β-aspartyl dipeptide + H2O → L-aspartate + a proteinogenic amino acid  (cytosol)
   Genes: Ecto_sp6_S_contig3_9115_1

980. RXN0-4261
   H2O + a supercoiled duplex DNA + ATP → ADP + phosphate + 2 a single stranded DNA  (cytosol)
   Genes: (Ecto_sp6_S_contig10_667_1) or (Ecto_sp6_S_contig47_12737_1) or (Ecto_sp6_S_contig35_10466_1) or (Ecto_sp6_S_contig1_377_1 and Ecto_sp6_S_contig1_376_1) or (Ecto_sp6_S_contig75_16633_1) or (Ecto_sp6_S_contig112_1527_1) or (Ecto_sp6_S_contig5_13374_1 and Ecto_sp6_S_contig89_17976_1) or (Ecto_sp6_S_contig2_5793_1 and Ecto_sp6_S_contig110_1499_1 and Ecto_sp6_S_contig83_17483_1 and Ecto_sp6_S_contig98_18741_1 and Ecto_sp6_S_contig51_13617_1 and Ecto_sp6_S_contig83_17484_1) or (Ecto_sp6_S_contig57_14256_1) or (Ecto_sp6_S_contig32_9790_1) or (Ecto_sp6_S_contig22_6877_1) or (Ecto_sp6_S_contig10_556_1) or (Ecto_sp6_S_contig68_15679_1) or (Ecto_sp6_S_contig6_14619_1) or (Ecto_sp6_S_contig9_18266_1) or (Ecto_sp6_S_contig1_31_1) or (Ecto_sp6_S_contig45_12442_1) or (Ecto_sp6_S_contig4_11562_1) or (Ecto_sp6_S_contig4_11627_1) or (Ecto_sp6_S_contig17_4943_1) or (Ecto_sp6_S_contig28_8488_1) or (Ecto_sp6_S_contig114_1668_1 and Ecto_sp6_S_contig25_7613_1) or (Ecto_sp6_S_contig116_1741_1) or (Ecto_sp6_S_contig31_9377_1) or (Ecto_sp6_S_contig88_17863_1) or (Ecto_sp6_S_contig18_5290_1) or (Ecto_sp6_S_contig62_15115_1) or (Ecto_sp6_S_contig49_13085_1) or (Ecto_sp6_S_contig39_11090_1) or (Ecto_sp6_S_contig8_17147_1) or (Ecto_sp6_S_contig6_14826_1) or (Ecto_sp6_S_contig65_15423_1) or (Ecto_sp6_S_contig20_6109_1) or (Ecto_sp6_S_contig75_16571_1) or (Ecto_sp6_S_contig19_5580_1) or (Ecto_sp6_S_contig48_12945_1) or (Ecto_sp6_S_contig23_7208_1) or (Ecto_sp6_S_contig33_10018_1 and Ecto_sp6_S_contig33_10017_1) or (Ecto_sp6_S_contig85_17709_1 and Ecto_sp6_S_contig199_5680_1) or (Ecto_sp6_S_contig179_5143_1) or (Ecto_sp6_S_contig19_5518_1) or (Ecto_sp6_S_contig18_5173_1) or (Ecto_sp6_S_contig10_602_1) or (Ecto_sp6_S_contig107_1103_1) or (Ecto_sp6_S_contig18_5223_1 and Ecto_sp6_S_contig18_5222_1) or (Ecto_sp6_S_contig14_3557_1) or (Ecto_sp6_S_contig43_12196_1) or (Ecto_sp6_S_contig296_8737_1 and Ecto_sp6_S_contig63_15227_1) or (Ecto_sp6_S_contig6_14675_1) or (Ecto_sp6_S_contig25_7648_1) or (Ecto_sp6_S_contig29_8572_1) or (Ecto_sp6_S_contig128_2535_1) or (Ecto_sp6_S_contig12_2035_1) or (Ecto_sp6_S_contig1_193_1) or (Ecto_sp6_S_contig48_12909_1) or (Ecto_sp6_S_contig1_243_1) or (Ecto_sp6_S_contig18_5222_1) or (Ecto_sp6_S_contig249_7578_1 and Ecto_sp6_S_contig90_18327_1) or (Ecto_sp6_S_contig6_14618_1) or (Ecto_sp6_S_contig26_7879_1) or (Ecto_sp6_S_contig16_4508_1) or (Ecto_sp6_S_contig50_13478_1) or (Ecto_sp6_S_contig303_9321_1 and Ecto_sp6_S_contig303_9322_1 and Ecto_sp6_S_contig117_1785_1) or (Ecto_sp6_S_contig12_1992_1) or (Ecto_sp6_S_contig1_37_1) or (Ecto_sp6_S_contig114_1668_1 and Ecto_sp6_S_contig65_15423_1 and Ecto_sp6_S_contig25_7613_1) or (Ecto_sp6_S_contig44_12361_1) or (Ecto_sp6_S_contig10_478_1) or (Ecto_sp6_S_contig89_17968_1) or (Ecto_sp6_S_contig42_12092_1) or (Ecto_sp6_S_contig249_7578_1) or (Ecto_sp6_S_contig33_10017_1) or (Ecto_sp6_S_contig1_377_1) or (Ecto_sp6_S_contig89_17976_1) or (Ecto_sp6_S_contig33_10018_1) or (Ecto_sp6_S_contig5_13374_1) or (Ecto_sp6_S_contig1_354_1) or (Ecto_sp6_S_contig42_12103_1) or (Ecto_sp6_S_contig205_6413_1 and Ecto_sp6_S_contig19_5394_1) or (Ecto_sp6_S_contig1_376_1)

981. NADH pyrophosphatase (RXN0-4401)
   NADH + H2O → AMP + reduced β-nicotinamide D-ribonucleotide + 2 H+  (cytosol)
   Genes: Ecto_sp6_S_contig8_17022_1

982. aminopeptidase (RXN0-5052)
   an aminopeptidase substrate + H2O → a peptide + a proteinogenic amino acid + 2 H+  (cytosol)
   Genes: (Ecto_sp6_S_contig121_2305_1 and Ecto_sp6_S_contig128_2583_1) or (Ecto_sp6_S_contig35_10437_1) or (Ecto_sp6_S_contig3_8876_1) or (Ecto_sp6_S_contig63_15179_1) or (Ecto_sp6_S_contig61_14919_1) or (Ecto_sp6_S_contig98_18744_1) or (Ecto_sp6_S_contig11_1356_1) or (Ecto_sp6_S_contig87_17789_1) or (Ecto_sp6_S_contig6_14655_1) or (Ecto_sp6_S_contig14_3663_1) or (Ecto_sp6_S_contig35_10478_1) or (Ecto_sp6_S_contig75_16625_1) or (Ecto_sp6_S_contig4_11535_1) or (Ecto_sp6_S_contig14_3663_1 and Ecto_sp6_S_contig121_2305_1 and Ecto_sp6_S_contig128_2583_1) or (Ecto_sp6_S_contig11_1356_1 and Ecto_sp6_S_contig11_1357_1) or (Ecto_sp6_S_contig224_7012_1 and Ecto_sp6_S_contig137_3293_1 and Ecto_sp6_S_contig224_7011_1) or (Ecto_sp6_S_contig32_9627_1 and Ecto_sp6_S_contig87_17789_1 and Ecto_sp6_S_contig32_9630_1) or (Ecto_sp6_S_contig89_17948_1) or (Ecto_sp6_S_contig11_1357_1) or (Ecto_sp6_S_contig5_13207_1) or (Ecto_sp6_S_contig1_388_1)

983. RXN0-5101
   N-ethylmaleimide + NADPH + H+ → N-ethylsuccinimide + NADP+  (cytosol)
   Genes: Ecto_sp6_S_contig70_16207_1

984. Zinc (Zn+2) ABC transporter (RXN0-5205)
   Zn2+ [cytosol] + ATP [cytosol] + H2O [cytosol] → Zn2+ [extracellular] + ADP [cytosol] + phosphate [cytosol] + H+ [cytosol]
   Genes: (Ecto_sp6_S_contig310_9574_1 and Ecto_sp6_S_contig80_17257_1 and Ecto_sp6_S_contig64_15324_1) or (Ecto_sp6_S_contig310_9574_1 and Ecto_sp6_S_contig80_17257_1)

985. RXN0-5234
   DL-allothreonine → acetaldehyde + glycine  (cytosol)
   Genes: (Ecto_sp6_S_contig31_9478_1) or (Ecto_sp6_S_contig51_13562_1) or (Ecto_sp6_S_contig115_1691_1)

986. NADH dehydrogenase, mitochondrial (RXN0-5330-YEAST)
   ubiquinone-6 + NADH + H+ → ubiquinol-6 + NAD+  (cytosol)
   Genes: (Ecto_sp6_S_contig61_14935_1) or (Ecto_sp6_S_contig2_5789_1) or (Ecto_sp6_S_contig41_11965_1) or (Ecto_sp6_S_contig61_14935_1 and Ecto_sp6_S_contig2_5789_1 and Ecto_sp6_S_contig41_11965_1) or (Ecto_sp6_S_contig7_16145_1) or (Ecto_sp6_S_contig31_9463_1 and Ecto_sp6_S_contig31_9462_1)

987. RXN0-5419
   S-adenosyl-L-methionine + a non-methylated ribosomal protein L11 → a methylated ribosomal protein L11 + S-adenosyl-L-homocysteine  (cytosol)
   Genes: (Ecto_sp6_S_contig1_183_1) or (Ecto_sp6_S_contig11_1403_1) or (Ecto_sp6_S_contig26_7902_1)

988. GTP phosphohydrolase (vesicle-releasing) (RXN0-5462)
   GTP + H2O → H+ + GDP + phosphate  (cytosol)
   Genes: (Ecto_sp6_S_contig9_18240_1) or (Ecto_sp6_S_contig60_14861_1 and Ecto_sp6_S_contig12_2182_1) or (Ecto_sp6_S_contig20_6173_1) or (Ecto_sp6_S_contig62_15129_1) or (Ecto_sp6_S_contig60_14861_1) or (Ecto_sp6_S_contig12_2182_1) or (Ecto_sp6_S_contig234_7303_1) or (Ecto_sp6_S_contig20_6172_1) or (Ecto_sp6_S_contig62_15126_1 and Ecto_sp6_S_contig234_7302_1) or (Ecto_sp6_S_contig20_6173_1 and Ecto_sp6_S_contig20_6172_1) or (Ecto_sp6_S_contig62_15129_1 and Ecto_sp6_S_contig234_7303_1) or (Ecto_sp6_S_contig9_18040_1) or (Ecto_sp6_S_contig71_16325_1) or (Ecto_sp6_S_contig177_5097_1 and Ecto_sp6_S_contig65_15405_1 and Ecto_sp6_S_contig202_6361_1) or (Ecto_sp6_S_contig2_5969_1) or (Ecto_sp6_S_contig131_2954_1) or (Ecto_sp6_S_contig16_4480_1) or (Ecto_sp6_S_contig3_9054_1) or (Ecto_sp6_S_contig66_15485_1) or (Ecto_sp6_S_contig68_15668_1) or (Ecto_sp6_S_contig51_13628_1) or (Ecto_sp6_S_contig11_1317_1 and Ecto_sp6_S_contig11_1316_1) or (Ecto_sp6_S_contig115_1723_1) or (Ecto_sp6_S_contig10_545_1) or (Ecto_sp6_S_contig55_14112_1) or (Ecto_sp6_S_contig8_17195_1) or (Ecto_sp6_S_contig13_2879_1) or (Ecto_sp6_S_contig8_16966_1)

989. phosphatidate cytidylyltransferase (RXN0-5515)
   H+ + CTP + a 2,3,4-saturated 1,2-diacyl-sn-glycerol 3-phosphate → a CDP-2,3,4-saturated-diacylglycerol + diphosphate  (cytosol)
   Genes: (Ecto_sp6_S_contig1_47_1) or (Ecto_sp6_S_contig139_3379_1 and Ecto_sp6_S_contig159_4363_1) or (Ecto_sp6_S_contig61_14924_1) or (Ecto_sp6_S_contig31_9432_1) or (Ecto_sp6_S_contig52_13786_1) or (Ecto_sp6_S_contig72_16419_1) or (Ecto_sp6_S_contig309_9355_1 and Ecto_sp6_S_contig83_17521_1) or (Ecto_sp6_S_contig10_519_1)

990. thiosulfate sulfurtransferase (RXN0-6359)
   a sulfurated + hydrogen cyanide → thiocyanate + H+ + an unsulfurated  (cytosol)
   Genes: (Ecto_sp6_S_contig55_14158_1) or (Ecto_sp6_S_contig55_14135_1) or (Ecto_sp6_S_contig23_7277_1) or (Ecto_sp6_S_contig69_15819_1) or (Ecto_sp6_S_contig21_6472_1) or (Ecto_sp6_S_contig24_7404_1)

991. RXN-18232
   thiocyanate ⇌ isothiocyanate  (cytosol)

992. dihydroorotate dehydrogenase (RXN0-6491)
   a ubiquinone + (S)-dihydroorotate → a ubiquinol + orotate  (cytosol)
   Genes: Ecto_sp6_S_contig11_1320_1 and Ecto_sp6_S_contig11_1322_1

993. RXN0-6524
   RNase II poly-A substrate mRNA + H2O → RNase II substrate with no poly-A tail + AMP  (cytosol)
   Genes: Ecto_sp6_S_contig32_9712_1

994. RXN0-6525
   mutated tRNA + H2O → a nucleoside 5'-monophosphate  (cytosol)
   Genes: Ecto_sp6_S_contig32_9712_1

995. 16S rRNA (guanine1516-N2)-methyltransferase (RXN0-6731)
   S-adenosyl-L-methionine + a guanine1516 in 16S rRNA → an N2-methylguanine1516 in 16S rRNA + S-adenosyl-L-homocysteine + H+  (cytosol)
   Genes: (Ecto_sp6_S_contig107_1104_1) or (Ecto_sp6_S_contig138_3331_1) or (Ecto_sp6_S_contig39_11093_1)

996. RXN0-7080
   CTP + 2 hydroxyl radical → 5-hydroxy-CTP + H2O  (cytosol)

997. RXN1G01-65
   S-adenosyl-L-methionine + a [phospholipid]-palmitoleate → a [phospholipid]-8-(2-hexylcyclopropyl)octanoate + S-adenosyl-L-homocysteine + H+  (cytosol)
   Genes: Ecto_sp6_S_contig93_18474_1

998. RXN1YI0-16
   H+ [extracellular] + NADH [extracellular] + a plastoquinone [cytosol] → NAD+ [extracellular] + a plastoquinol [cytosol]
   Genes: (Ecto_sp6_S_contig35_10444_1) or (Ecto_sp6_S_contig4_11235_1 and Ecto_sp6_S_contig4_11548_1) or (Ecto_sp6_S_contig19_5511_1)

999. acylglycerone-phosphate reductase (RXN3O-1070)
   1-(long-chain acyl)-sn-glycerol 3-phosphate + NADP+ ⇌ a 1-long-chain acyl-glycerone 3-phosphate + NADPH + H+  (cytosol)
   Genes: Ecto_sp6_S_contig9_18193_1

1000. trans-aconitate 3-methyltransferase (RXN3O-9965)
   S-adenosyl-L-methionine + (2R,3S)-3-isopropylmalate → (2S,3R)-3-hydroxy-2-isopropyl-4-methoxy-4-oxobutanoate + S-adenosyl-L-homocysteine  (cytosol)
   Genes: Ecto_sp6_S_contig3_8996_1

1001. 1-alkyl-2-acetyl-m-glycerol:CDPcholine choline phosphotransferase (RXN66-578)
   1,2-dipalmitoyl-sn-glycerol + CDP-choline → 1,2-dipalmitoyl-sn-glycero-3-phosphocholine + CMP + H+  (cytosol)
   Genes: (Ecto_sp6_S_contig139_3379_1 and Ecto_sp6_S_contig159_4363_1) or (Ecto_sp6_S_contig31_9432_1) or (Ecto_sp6_S_contig53_13843_1) or (Ecto_sp6_S_contig4_11368_1)

1002. 2-(3'-methylthio)propylmalate hydroxymutase (RXNQT-4164)
   2-[(3'-methylsulfanyl)propyl]malate → 3-[(3'-methylsulfanyl)propyl]malate  (cytosol)
   Genes: Ecto_sp6_S_contig116_1752_1

1003. 3-(3'-methylthio)propylmalate oxidoreductase (decarboxylating) (RXNQT-4165)
   3-[(3'-methylsulfanyl)propyl]malate + NAD+ → 6-(methylsulfanyl)-2-oxohexanoate + CO2 + NADH  (cytosol)
   Genes: Ecto_sp6_S_contig83_17536_1

1004. 2-(3'-methylthio)butylmalate hydroxymutase (RXNQT-4167)
   2-[(4'-methylsulfanyl)butyl]malate → 3-[(4'-methylsulfanyl)butyl]malate  (cytosol)
   Genes: Ecto_sp6_S_contig116_1752_1

1005. 3-(4'-methylthio)butylmalate oxidoreductase (decarboxylating) (RXNQT-4168)
   3-[(4'-methylsulfanyl)butyl]malate + NAD+ → 7-(methylsulfanyl)-2-oxoheptanoate + CO2 + NADH  (cytosol)
   Genes: Ecto_sp6_S_contig83_17536_1

1006. 2-(3'-methylthio)pentylmalate hydroxymutase (RXNQT-4170)
   2-[(5'-methylsulfanyl)pentyl]malate → 3-[(5'-methylsulfanyl)pentyl]malate  (cytosol)
   Genes: Ecto_sp6_S_contig116_1752_1

1007. 3-(5'-methylthio)pentylmalate oxidoreductase (decarboxylating) (RXNQT-4171)
   3-[(5'-methylsulfanyl)pentyl]malate + NAD+ → 8-(methylsulfanyl)-2-oxooctanoate + CO2 + NADH  (cytosol)
   Genes: Ecto_sp6_S_contig83_17536_1

1008. 2-(3'-methylthio)hexylmalate hydroxymutase (RXNQT-4173)
   2-[(6'-methylsulfanyl)hexyl]malate → 3-[(6'-methylsulfanyl)hexyl]malate  (cytosol)
   Genes: Ecto_sp6_S_contig116_1752_1

1009. 3-(6'-methylthio)hexylmalate oxidoreductase (decarboxylating) (RXNQT-4174)
   3-[(6'-methylsulfanyl)hexyl]malate + NAD+ → 9-(methylsulfanyl)-2-oxononanoate + CO2 + NADH  (cytosol)
   Genes: Ecto_sp6_S_contig83_17536_1

1010. 2-(3'-methylthio)heptylmalate hydroxymutase (RXNQT-4176)
   2-[(7'-methylsulfanyl)heptyl]malate → 3-[(7'-methylsulfanyl)heptyl]malate  (cytosol)
   Genes: Ecto_sp6_S_contig116_1752_1

1011. 3-(7'-methylthio)heptylmalate oxidoreductase (decarboxylating) (RXNQT-4178)
   3-[(7'-methylsulfanyl)heptyl]malate + NAD+ → 10-(methylsulfanyl)-2-oxodecanoate + CO2 + NADH  (cytosol)
   Genes: Ecto_sp6_S_contig83_17536_1

1012. (S)-2-hydroxy-acid oxidase (S-2-HYDROXY-ACID-OXIDASE-RXN)
   dioxygen + an (S)-2-hydroxycarboxylate → hydrogen peroxide + a 2-oxo carboxylate  (cytosol)
   Genes: (Ecto_sp6_S_contig114_1644_1 and Ecto_sp6_S_contig67_15600_1) or (Ecto_sp6_S_contig83_17530_1) or (Ecto_sp6_S_contig20_6341_1) or (Ecto_sp6_S_contig67_15600_1) or (Ecto_sp6_S_contig6_14675_1) or (Ecto_sp6_S_contig114_1644_1) or (Ecto_sp6_S_contig114_1644_1 and Ecto_sp6_S_contig67_15600_1 and Ecto_sp6_S_contig20_6341_1)

1013. S-alkyl-L-cysteinase (S-ALKYLCYSTEINE-LYASE-RXN)
   an S-alkyl-L-cysteine + H2O → an alkyl-thiol + pyruvate + ammonium  (cytosol)
   Genes: (Ecto_sp6_S_contig4_11586_1) or (Ecto_sp6_S_contig90_18344_1) or (Ecto_sp6_S_contig129_2626_1) or (Ecto_sp6_S_contig14_3429_1) or (Ecto_sp6_S_contig4_11456_1) or (Ecto_sp6_S_contig12_2012_1)

1014. 7,8-Dihydrobiopterin:NADP+ oxidoreductase (SEPIAPTERIN-REDUCTASE-RXN)
   sepiapterin + NADPH + H+ → L-erythro-7,8-dihydrobiopterin + NADP+  (cytosol)
   Genes: Ecto_sp6_S_contig61_14917_1

1015. 3-oxosteroid delta5-delta4-isomerase (STEROID-DELTA-ISOMERASE-RXN)
   a 3-oxo-δ5-steroid ⇌ a 3-oxo-Δ4-steroid  (cytosol)
   Genes: (Ecto_sp6_S_contig59_14482_1) or (Ecto_sp6_S_contig2_5890_1)

1016. sugar-phosphatase (SUGAR-PHOSPHATASE-RXN)
   a sugar phosphate + H2O → a sugar + phosphate  (cytosol)
   Genes: (Ecto_sp6_S_contig52_13733_1) or (Ecto_sp6_S_contig45_12538_1) or (Ecto_sp6_S_contig31_9488_1) or (Ecto_sp6_S_contig32_9644_1) or (Ecto_sp6_S_contig118_1871_1) or (Ecto_sp6_S_contig88_17881_1) or (Ecto_sp6_S_contig49_12996_1) or (Ecto_sp6_S_contig45_12550_1) or (Ecto_sp6_S_contig31_9488_1 and Ecto_sp6_S_contig49_12996_1) or (Ecto_sp6_S_contig1_288_1) or (Ecto_sp6_S_contig12_2195_1)

1017. ATP:[tau-protein] O-phosphotransferase (TAU-PROTEIN-KINASE-RXN)
   ATP + a tau protein ⇌ ADP + an O-phospho-tau protein  (cytosol)
   Genes: (Ecto_sp6_S_contig147_3859_1 and Ecto_sp6_S_contig181_5321_1) or (Ecto_sp6_S_contig68_15750_1) or (Ecto_sp6_S_contig16_4458_1) or (Ecto_sp6_S_contig39_11162_1 and Ecto_sp6_S_contig138_3362_1) or (Ecto_sp6_S_contig27_8152_1)